One subsystem of model (nauvalrajwaa/GSMM_builder), a genome-scale metabolic model of Escherichia coli str. K-12 substr. MG1655: 18 reactions and 1 gene.
The model file names no subsystems; reactions are grouped by the subsystem or pathway that their identifiers have in BiGG, VMH, KEGG or MetaCyc, so a group may be only a fragment of its pathway.

1. Aminopeptidase
   Gly asn L + H2O <-> L-Asparagine + Glycine  (cytosol)
   Genes: ypdF [b2385]

2. Aminopeptidase
   Gly asp L + H2O <-> L-Aspartate + Glycine  (cytosol)
   Genes: ypdF [b2385]

3. Aminopeptidase
   Ala L asp L + H2O <-> L-Alanine + L-Aspartate  (cytosol)
   Genes: ypdF [b2385]

4. Aminopeptidase
   Ala-Gln + H2O <-> L-Alanine + L-Glutamine  (cytosol)
   Genes: ypdF [b2385]

5. Aminopeptidase
   H2O + H+ + Met L ala L C8H16N2O3S <-> L-Alanine + L-Methionine  (cytosol)
   Genes: ypdF [b2385]

6. Aminopeptidase
   Ala-L-Thr-L + H2O <-> L-Alanine + L-Threonine  (cytosol)
   Genes: ypdF [b2385]

7. Aminopeptidase
   L-alanylglycine + H2O <-> L-Alanine + Glycine  (cytosol)
   Genes: ypdF [b2385]

8. Aminopeptidase
   Ala L glu L + H2O <-> L-Alanine + L-Glutamate  (cytosol)
   Genes: ypdF [b2385]

9. Aminopeptidase
   Ala-Leu + H2O <-> L-Alanine + L-Leucine  (cytosol)
   Genes: ypdF [b2385]

10. Aminopeptidase
   Ala-His + H2O <-> L-Alanine + L-Histidine  (cytosol)
   Genes: ypdF [b2385]

11. Gly-Leu aminopeptidase
   Gly-Leu + H2O <-> Glycine + L-Leucine + H+  (cytosol)
   Genes: ypdF [b2385]

12. Aminopeptidase
   Gly-Gln + H2O <-> L-Glutamine + Glycine  (cytosol)
   Genes: ypdF [b2385]

13. Aminopeptidase
   Gly glu L + H2O <-> L-Glutamate + Glycine  (cytosol)
   Genes: ypdF [b2385]

14. Aminopeptidase
   Gly-Met + H2O <-> Glycine + L-Methionine  (cytosol)
   Genes: ypdF [b2385]

15. Gly-Cys aminopeptidase
   Gly-Cys + H2O <-> L-Cysteine + Glycine + H+  (cytosol)
   Genes: ypdF [b2385]

16. Gly-Phe aminopeptidase
   Gly-Phe + H2O <-> Glycine + L-Phenylalanine + H+  (cytosol)
   Genes: ypdF [b2385]

17. Gly-Try aminopeptidase
   Gly-Tyr + H2O <-> Glycine + L-Tyrosine + H+  (cytosol)
   Genes: ypdF [b2385]

18. 3-phosphoshikimate 1-carboxyvinyltransferase
   Phosphoenolpyruvate + Shikimate 5-phosphate <-> 5-O-(1-Carboxyvinyl)-3-phosphoshikimate + Phosphate  (cytosol)

Subsystem: Amino Acid Metabolism